One subsystem of KBase model GCF_000024905.1, a genome-scale metabolic model of Thermanaerovibrio acidaminovorans DSM 6589: 6 reactions and 5 genes.
The model file names no subsystems; reactions are grouped by the subsystem or pathway that their identifiers have in BiGG, VMH, KEGG or MetaCyc, so a group may be only a fragment of its pathway.

- S-Adenosyl-L-methionine + S + Dethiobiotin => L-Methionine + H+ + BIOT + 5'-Deoxyadenosine in the cytosol. Biotin synthase (EC 2.8.1.6), encoded by Taci_0244.
- NADH + H+ + 2-C-methyl-D-erythritol2-4-cyclodiphosphate => H2O + NAD + 1-Hydroxy-2-methyl-2-butenyl 4-diphosphate in the cytosol. 2C-methyl-D-erythritol 2,4 cyclodiphosphate dehydratase, encoded by Taci_0931.
- ATP + L-Tyrosine + L-Cysteine + 1-deoxy-D-xylulose5-phosphate => H2O + CO2 + PPi + AMP + L-Alanine + 2 H+ + 4-Methyl-5--2-phosphoethyl-thiazole + 4-Hydroxy-benzylalcohol in the cytosol. thiazole phosphate synthesis, encoded by Taci_0250 and Taci_0207.
- S-Adenosyl-L-methionine + 2 H+ + Cobalt-precorrin 2 <=> S-Adenosyl-homocysteine + Cobalt-precorrin 3 in the cytosol. Cobalt-precorrin-2 C(20)-methyltransferase (EC 2.1.1.151), encoded by Taci_0048.
- H2O + NAD + AIR => NADH + 2 Formate + 4 H+ + 4-Amino-5-phosphomethyl-2-methylpyrimidine in the cytosol. 4-amino-2-methyl-5-phosphomethylpyrimidine synthetase, no gene assigned.
- S-Adenosyl-L-methionine + 2-Demethylmenaquinone 8 => S-Adenosyl-homocysteine + H+ + Menaquinone 8 in the cytosol. S-adenosylmethione:2-demethylmenaquinone methyltransferase, no gene assigned.

Genes: Taci_0244, Taci_0931, Taci_0250, Taci_0207, Taci_0048

Subsystem: Cofactor and Prosthetic Group Biosynthesis